One subsystem of Model Exported from COBRA Toolbox (emilpaulitz/PCM), a genome-scale metabolic model of an organism or community that the file does not name: 4 reactions and 3 genes.

1. GTP:uridine 5'-phosphotransferase, EC 2.7.1.48
   Uridine + Guanosine triphosphate + 4.70573 prot_Q9LK34 → H+, proton + Uridine 5-phosphate + Guanosine diphosphate  (chloroplast)
   Genes: At3g27190
   Rhea 27650, 27651; KEGG R00968; MetaNetX MNXR188988
   Note: Imported from aragem model, gpr from Uniprot

2. UMP:diphosphate phospho-alpha-D-ribosyltransferase, EC 2.4.2.9
   Diphosphate, Pyrophosphate + Uridine 5-phosphate + 1.46607 prot_Q9M336 → 5-Phosphoribosyl 1-pyrophosphate + Uracil  (chloroplast)
   Genes: At3g53900
   Rhea 13017, 13018; KEGG R00966; MetaNetX MNXR198519

3. UMP:diphosphate phospho-alpha-D-ribosyltransferase (reversible), EC 2.4.2.9
   5-Phosphoribosyl 1-pyrophosphate + Uracil + 1.46607 prot_Q9M336 → Diphosphate, Pyrophosphate + Uridine 5-phosphate  (chloroplast)
   Genes: At3g53900
   Rhea 13017, 13018; KEGG R00966; MetaNetX MNXR198519

4. GTP:uridine 5'-phosphotransferase, EC 2.7.1.48
   Uridine + Guanosine triphosphate + 4.72483 prot_Q9FKS0 → H+, proton + Uridine 5-phosphate + Guanosine diphosphate  (chloroplast)
   Genes: At5g40870
   Rhea 27650, 27651; KEGG R00968; MetaNetX MNXR188988
   Note: Imported from aragem model, gpr from Uniprot

Subsystem: MetaCyc:pyrimidine salvage pathway